Cardiolipin Biosynthesis CL(a-13:0/i-19:0/a-17:0/i-19:0) (SMP0047580, PW048486)

Organism: Homo sapiens
Category: Disease

Steps:
1. NADH + Dihydroxyacetone phosphate + Hydrogen Ion => NAD + Glycerol 3-phosphate; enzyme: Glycerol-3-phosphate dehydrogenase [NAD(+)], cytoplasmic (GPD1)
2. Anteisotridecanoyl-CoA + Glycerol 3-phosphate => Coenzyme A + LPA(a-13:0/0:0); enzyme: Glycerol-3-phosphate acyltransferase 1, mitochondrial (GPAM)
3. LPA(a-13:0/0:0) + Isononadecanoyl-CoA => Coenzyme A + PA(a-13:0/i-19:0); enzyme: 1-acyl-sn-glycerol-3-phosphate acyltransferase epsilon (AGPAT5)
4. Cytidine triphosphate + PA(a-13:0/i-19:0) => CDP-DG(a-13:0/i-19:0) + Pyrophosphate; enzyme: Phosphatidate cytidylyltransferase 2 (CDS2); EC 2.7.7.41
5. CDP-DG(a-13:0/i-19:0) + Glycerol 3-phosphate => Cytidine monophosphate + PGP(a-13:0/i-19:0); enzyme: CDP-diacylglycerol--glycerol-3-phosphate 3-phosphatidyltransferase, mitochondrial (PGS1); EC 2.7.8.5
6. Water + PGP(a-13:0/i-19:0) => PG(a-13:0/i-19:0) + Phosphate; enzyme: Phosphatidylglycerophosphatase and protein-tyrosine phosphatase 1 (PTPMT1)
7. PG(a-13:0/i-19:0) + CDP-DG(a-17:0/i-19:0) => Cytidine monophosphate + CL(a-13:0/i-19:0/a-17:0/i-19:0); enzyme: Cardiolipin synthase (CRLS1)

Linked pathways:
Glycolysis via Dihydroxyacetone phosphate

Proteins:
Phosphatidate cytidylyltransferase 2 (CDS2, O95674); Cardiolipin synthase (CRLS1, Q9UJA2); CDP-diacylglycerol--glycerol-3-phosphate 3-phosphatidyltransferase, mitochondrial (PGS1, Q32NB8); Glycerol-3-phosphate acyltransferase 1, mitochondrial (GPAM, Q9HCL2); Glycerol-3-phosphate dehydrogenase [NAD(+)], cytoplasmic (GPD1, P21695); Phosphatidylglycerophosphatase and protein-tyrosine phosphatase 1 (PTPMT1, Q8WUK0); 1-acyl-sn-glycerol-3-phosphate acyltransferase epsilon (AGPAT5, Q9NUQ2)

Metabolites:
Anteisotridecanoyl-CoA; CDP-DG(a-13:0/i-19:0); CDP-DG(a-17:0/i-19:0); CL(a-13:0/i-19:0/a-17:0/i-19:0); Coenzyme A; Cytidine monophosphate; Cytidine triphosphate; Dihydroxyacetone phosphate; Glycerol 3-phosphate; Hydrogen Ion; Isononadecanoyl-CoA; LPA(a-13:0/0:0); NAD; NADH; PA(a-13:0/i-19:0); PG(a-13:0/i-19:0); PGP(a-13:0/i-19:0); Phosphate; Pyrophosphate; Water

Summary:
Cardiolipin (CL) is an important component of the inner mitochondrial membrane where it constitutes about 20% of the total lipid composition. It is essential for the optimal function of numerous enzymes that are involved in mitochondrial energy metabolism. (Wikipedia) Cardiolipin biosynthesis occurs mainly in the mitochondria, but there also exists an alternative synthesis route for CDP-diacylglycerol that takes place in the endoplasmic reticulum. This second route may supplement this pathway. All membrane-localized enzymes are coloured dark green in the image. First, dihydroxyacetone phosphate (or glycerone phosphate) from glycolysis is used by the cytosolic enzyme glycerol-3-phosphate dehydrogenase [NAD(+)] to synthesize sn-glycerol 3-phosphate. Second, the mitochondrial outer membrane enzyme glycerol-3-phosphate acyltransferase esterifies an acyl-group to the sn-1 position of sn-glycerol 3-phosphate to form 1-acyl-sn-glycerol 3-phosphate (lysophosphatidic acid or LPA). Third, the enzyme 1-acyl-sn-glycerol-3-phosphate acyltransferase converts LPA into phosphatidic acid (PA or 1,2-diacyl-sn-glycerol 3-phosphate) by esterifying an acyl-group to the sn-2 position of the glycerol backbone. PA is then transferred to the inner mitochondrial membrane to continue cardiolipin synthesis. Fourth, magnesium-dependent phosphatidate cytidylyltransferase catalyzes the conversion of PA into CDP-diacylglycerol. Fifth, CDP-diacylglycerol--glycerol-3-phosphate 3-phosphatidyltransferase synthesizes phosphatidylglycerophosphate (PGP). Sixth, phosphatidylglycerophosphatase and protein-tyrosine phosphatase dephosphorylates PGP to form phosphatidylglycerol (PG). Last, cardiolipin synthase catalyzes the synthesis of cardiolipin by transferring a phosphatidyl group from a second CDP-diacylglycerol to PG. It requires a divalent metal cation cofactor. Newly synthesized cardiolipins undergo remodeling, a process carried out by the enzyme tafazzin. A mutated tafazzin gene disrupts this post-synthetic remodeling and causes Barth syndrome (BTHS), an X-linked human disease (PMID: 16973164). BTHS patients seem to lack acyl specificity and consequently, many potential cardiolipin species can exist (PMID: 16226238).

References:
PMID 16678169, PMID 21173190, PMID 22409430, PMID 18238778, PMID 16460752, PMID 24549054, PMID 7772607, PMID 14702039, PMID 17974005